Aromatic Amino Acids in Pseudomonas aeruginosa
Subsystem of all_models_refined (auz107/DS_Lab), a genome-scale metabolic model of Pseudomonas aeruginosa. It holds 15 reactions and 20 genes.

1. 3-deoxy-D-arabino-heptulosonate 7-phosphate synthetase (DAHPS)
   D-Erythrose 4-phosphate + H2O + Phosphoenolpyruvate => 2-Dehydro-3-deoxy-D-arabino-heptonate 7-phosphate + Phosphate  (cytosol)
   Genes: PA1750 or PA2943

2. 3-dehydroquinate synthase (DHQS), EC 4.2.3.4
   2-Dehydro-3-deoxy-D-arabino-heptonate 7-phosphate => 3-Dehydroquinate + Phosphate  (cytosol)
   Genes: aroB [PA5038]

3. 3-dehydroquinate dehydratase (DHQD1)
   3-Dehydroquinate <=> 3-Dehydroshikimate + H2O  (cytosol)
   Genes: aroQ1 [PA4846] or aroQ2 [PA0245]

4. shikimate dehydrogenase (SHK3D)
   3-Dehydroshikimate + H+ + Nicotinamide adenine dinucleotide phosphate - reduced <=> Nicotinamide adenine dinucleotide phosphate + Shikimate  (cytosol)
   Genes: aroE [PA0025]

5. shikimate kinase (SHKK), EC 2.7.1.71
   ATP + Shikimate => ADP + H+ + Shikimate 5-phosphate  (cytosol)
   Genes: aroK [PA5039]

6. 3-phosphoshikimate 1-carboxyvinyltransferase (PSCVT), EC 2.5.1.19
   Phosphoenolpyruvate + Shikimate 5-phosphate <=> 5-O-(1-Carboxyvinyl)-3-phosphoshikimate + Phosphate  (cytosol)
   Genes: PA3164

7. chorismate synthase (CHORS), EC 4.2.3.5
   5-O-(1-Carboxyvinyl)-3-phosphoshikimate => Chorismate + Phosphate  (cytosol)
   Genes: aroC [PA1681]

8. anthranilate synthase (ANS1)
   Chorismate + L-Glutamine => Anthranilate + L-Glutamate + H+ + Pyruvate  (cytosol)
   Genes: (phnA [PA1001] and phnB [PA1002]) or (trpE [PA0609] and trpG [PA0649])

9. anthranilate phosphoribosyltransferase (ANPRT), EC 2.4.2.18
   Anthranilate + 5-Phospho-alpha-D-ribose 1-diphosphate => Diphosphate + N-(5-Phospho-D-ribosyl)anthranilate  (cytosol)
   Genes: trpD [PA0650]

10. phenylalanine transaminase (PHETA1), EC 2.6.1.1, 2.6.1.5, 2.6.1.57
   2-Oxoglutarate + L-Phenylalanine <=> L-Glutamate + Phenylpyruvate  (cytosol)
   Genes: phhC [PA0870] or PA3139

11. chorismate mutase (CHORM), EC 5.4.99.5
   Chorismate => Prephenate  (cytosol)
   Genes: pheA [PA3166]

12. prephenate dehydrogenase (PPND), EC 1.3.1.12
   Nicotinamide adenine dinucleotide + Prephenate => 3-(4-Hydroxyphenyl)pyruvate + CO2 + Nicotinamide adenine dinucleotide - reduced  (cytosol)
   Genes: PA3164

13. prephenate dehydratase (PPNDH), EC 4.2.1.51, 4.2.1.91
   H+ + Prephenate => CO2 + H2O + Phenylpyruvate  (cytosol)
   Genes: pheA [PA3166]

14. indole-3-glycerol-phosphate synthase (IGPS), EC 4.1.1.48
   1-(2-Carboxyphenylamino)-1-deoxy-D-ribulose 5-phosphate + H+ => C'-(3-Indolyl)-glycerol 3-phosphate + CO2 + H2O  (cytosol)
   Genes: trpC [PA0651]

15. tryptophan synthase (indoleglycerol phosphate) (TRPS1), EC 4.2.1.20
   C'-(3-Indolyl)-glycerol 3-phosphate + L-Serine => Glyceraldehyde 3-phosphate + H2O + L-Tryptophan  (cytosol)
   Genes: trpA [PA0035] and trpB [PA0036]